Glycerophospholipid metabolism in Escherichia coli KTE64 (part 1 of 2)
Subsystem of AGORA2 Escherichia coli KTE64, a genome-scale metabolic model of Escherichia coli KTE64, version 2.01. It holds 205 reactions and 75 genes.

- 1-alkyl-sn-glycerol 3-phosphate(1-) + Acetyl-CoA + H+ <-> 2-Acetyl-1-alkyl-sn-glycero-3-phosphate + CoA in the cytosol. Acetyl-CoA:1-alkyl-sn-glycero-3-phosphate 2-O-acetyltransferase, encoded by A1U1_RS15915 or WP_000989418.1.
- 14-methyl-hexa-decanoyl-ACP + CoA <-> acyl carrier protein + fa12coa,Anteiso-C17:0 CoA Anteisoheptadecanoyl-CoA in the cytosol. 14-methyl-hexa-decanoyl-ACP[acyl-carrier-protein] transferase (EC 2.3.1.180), encoded by A1U1_RS19370. MetaNetX MNXR53361.
- 2-methylbutanoyl-CoA(4-) + acyl carrier protein <-> 2-methylbutanoyl-ACP,2-methylbutyryl-ACP + CoA in the cytosol. 2-methylbutanoyl-CoA[acyl-carrier-protein] transferase (EC 2.3.1.180), encoded by A1U1_RS19370. MetaNetX MNXR53357.
- 12-methyl-tetra-decanoyl-ACP + CoA <-> acyl carrier protein + fa4coa,Anteiso-C15:0 CoA Anteisopentadecanoyl-CoA in the cytosol. 12-methyl-tetra-decanoyl-ACP[acyl-carrier-protein] transferase (EC 2.3.1.180), encoded by A1U1_RS19370. MetaNetX MNXR53360.
- acyl carrier protein + isobutyryl-CoA(4-) <-> 2-methylpropionyl-ACP,isobutyryl-ACP + CoA in the cytosol. 2-methylpropionyl-CoA[acyl-carrier-protein] transferase (EC 2.3.1.180), encoded by A1U1_RS19370. MetaNetX MNXR53359.
- 14-methyl-pentadecanoyl-ACP + CoA <-> acyl carrier protein + fa6coa,Iso-C16:0 CoA Isohexadecanoyl-CoA in the cytosol. 14-methyl-pentadecanoyl-ACP[acyl-carrier-protein] transferase (EC 2.3.1.180), encoded by A1U1_RS19370. MetaNetX MNXR53365.
- 15-methyl-hexa-decanoyl-ACP + CoA <-> acyl carrier protein + fa11coa, Iso-C17:0 CoA Isoheptadecanoyl-CoA in the cytosol. 15-methyl-hexa-decanoyl-ACP[acyl-carrier-protein] transferase (EC 2.3.1.180), encoded by A1U1_RS19370. MetaNetX MNXR53363.
- 13-methyl-tetra-decanoyl-ACP + CoA <-> acyl carrier protein + fa3coa,Iso-C15:0 CoA Isopentadecanoyl-CoA in the cytosol. 13-methyl-tetra-decanoyl-ACP[acyl-carrier-protein] transferase (EC 2.3.1.180), encoded by A1U1_RS19370. MetaNetX MNXR53362.
- 12-methyl-tridecanoyl-ACP + CoA <-> acyl carrier protein + fa1coa,Iso-C14:0 CoA Isotetradecanoyl-CoA in the cytosol. 12-methyl-tridecanoyl-ACP[acyl-carrier-protein] transferase (EC 2.3.1.180), encoded by A1U1_RS19370. MetaNetX MNXR53364.
- acyl carrier protein + Isovaleryl-CoA <-> 3-methylbutanoyl-ACP,isovaleryl-ACP + CoA in the cytosol. 3-methylbutanoyl-CoA[acyl-carrier-protein] transferase (EC 2.3.1.180), encoded by A1U1_RS19370. MetaNetX MNXR53358.
- CoA + Palmitoyl-ACP (n-C16:0ACP) <-> acyl carrier protein + Palmitoyl-CoA (n-C16:0CoA) in the cytosol. hexadecanoyl-ACP[acyl-carrier-protein] transferase (EC 2.3.1.180), encoded by A1U1_RS19370. MetaNetX MNXR78083.
- CoA + Octadecanoyl-ACP (n-C18:0ACP) <-> acyl carrier protein + Stearoyl-CoA (n-C18:0CoA) in the cytosol. stearyl-ACP[acyl-carrier-protein] transferase (EC 2.3.1.180), encoded by A1U1_RS19370. MetaNetX MNXR53368.
- CoA + Myristoyl-ACP (n-C14:0ACP) <-> acyl carrier protein + Tetradecanoyl-CoA (n-C14:0CoA) in the cytosol. tetradecanoyl-ACP[acyl-carrier-protein] transferase (EC 2.3.1.180), encoded by A1U1_RS19370. MetaNetX MNXR53366.
- 1-tetradecanoyl-sn-glycerol 3-phosphate + Tetradecanoyl-CoA (n-C14:0CoA) -> CoA + 1,2-ditetradecanoyl-sn-glycerol 3-phosphate in the cytosol. myristoyl-1-acylglycerol-3-phosphate O-acyltransferase (EC 2.3.1.51), encoded by WP_000965712.1 or A1U1_RS08920. MetaNetX MNXR94333.
- CTP + H+ + 1,2-ditetradecanoyl-sn-glycerol 3-phosphate -> CDP-1,2-ditetradecanoylglycerol + Diphosphate in the cytosol. CDP-diacylglycerol synthetase (n-C14:0) (EC 2.7.7.41), encoded by A1U1_RS01085 or WP_000922446.1 or A1U1_RS17755. MetaNetX MNXR82152.
- CDP-1,2-ditetradecanoylglycerol + H2O -> CMP + 2 H+ + 1,2-ditetradecanoyl-sn-glycerol 3-phosphate in the cytosol. CDP-Diacylglycerol pyrophostatase (n-C14:0) (EC 3.6.1.26), encoded by A1U1_RS04170 or WP_000708998.1. MetaNetX MNXR81884.
- CDP-1,2-ditetradecanoylglycerol + Glycerol 3-phosphate -> CMP + H+ + Phosphatidylglycerophosphate (ditetradecanoyl, n-C14:0) in the cytosol. Phosphatidylglycerol synthase (n-C14:0) (EC 2.7.8.5), encoded by WP_001160187.1 or A1U1_RS15020 or A1U1_RS17760. MetaNetX MNXR69693.
- H2O + Phosphatidylglycerophosphate (ditetradecanoyl, n-C14:0) -> Phosphatidylglycerol (ditetradecanoyl, n-C14:0) + phosphate in the cytosol. phosphatidylglycerol phosphate phosphatase (n-C14:0) (EC 3.1.3.27), encoded by (A1U1_RS22845 or WP_000154044.1) or (A1U1_RS18310 or WP_001256538.1). MetaNetX MNXR94243.
- 2 Phosphatidylglycerol (ditetradecanoyl, n-C14:0) <-> cardiolipin (tetratetradecanoyl, n-C14:0) + Glycerol in the cytosol. myristoyl-cardiolipin synthase (EC 2.7.8.-), encoded by A1U1_RS18460 or A1U1_RS20935 or A1U1_RS23395. MetaNetX MNXR94338.
- 2 Phosphatidylglycerol (dihexadecanoyl, n-C16:0) <-> cardiolipin (tetrahexadecanoyl, n-C16:0) + Glycerol in the cytosol. palmitoyl-cardiolipin synthase (EC 2.7.8.-), encoded by A1U1_RS20935 or A1U1_RS18460 or A1U1_RS23395. MetaNetX MNXR80553.
- 2 Phosphatidylglycerol (dioctadecanoyl, n-C18:0) <-> cardiolipin (tetraoctadecanoyl, n-C18:0) + Glycerol in the cytosol. stearoyl-cardiolipin synthase (EC 2.7.8.-), encoded by A1U1_RS18460 or A1U1_RS20935 or A1U1_RS23395. MetaNetX MNXR80555.
- 2 Phosphatidylglycerol (12-methyl-tetradecanoyl, anteiso-C15) <-> cardiolipin (12-methyl-tetradecanoyl, anteiso-C15) + Glycerol in the cytosol. anteisopentadecanoyl-cardiolipin synthase (EC 2.7.8.-), encoded by A1U1_RS23395 or A1U1_RS18460 or A1U1_RS20935. MetaNetX MNXR80560.
- 2 Phosphatidylglycerol (14-methyl-hexadecanoyl, anteiso-C17) <-> cardiolipin (14-methyl-hexadecanoyl, anteiso-C17) + Glycerol in the cytosol. anteisoheptadecanoyl-cardiolipin synthase (EC 2.7.8.-), encoded by A1U1_RS18460 or A1U1_RS20935 or A1U1_RS23395. MetaNetX MNXR80557.
- 2 Phosphatidylglycerol (12-methyltridecanoyl, iso-C14) <-> cardiolipin (12-methyl-tridecanoyl, iso-C14) + Glycerol in the cytosol. isotetradecanoyl-cardiolipin synthase (EC 2.7.8.-), encoded by A1U1_RS20935 or A1U1_RS18460 or A1U1_RS23395. MetaNetX MNXR80558.
- 2 Phosphatidylglycerol (13-methyltetradecanoyl, iso-C15) <-> cardiolipin (13-methyl-tetradecanoyl, iso-C15) + Glycerol in the cytosol. isopentadecanoyl-cardiolipin synthase (EC 2.7.8.-), encoded by A1U1_RS18460 or A1U1_RS20935 or A1U1_RS23395. MetaNetX MNXR80559.
- 2 Phosphatidylglycerol (14-methylpentadecanoyl, iso-C16) <-> cardiolipin (14-methyl-pentadecanoyl, iso-C16) + Glycerol in the cytosol. isohexadecanoyl-cardiolipin synthase (EC 2.7.8.-), encoded by A1U1_RS23395 or A1U1_RS20935 or A1U1_RS18460. MetaNetX MNXR80561.
- 2 Phosphatidylglycerol (15-methyl-hexadecanoyl, iso-C17) <-> cardiolipin (15-methyl-hexadecanoyl, iso-C17) + Glycerol in the cytosol. isoheptadecanoyl-cardiolipin synthase (EC 2.7.8.-), encoded by A1U1_RS23395 or A1U1_RS20935 or A1U1_RS18460. MetaNetX MNXR80556.
- Glycerol + NAD+ -> glycerone + H+ + NADH in the cytosol. Glycerol dehydrogenase (EC 1.1.1.6), encoded by (A1U1_RS22115 or A1U1_RS00710 or WP_000374004.1 or A1U1_RS04025) or (A1U1_RS04025 or WP_000374004.1 or A1U1_RS22115 or A1U1_RS00710). MetaNetX MNXR69172.
- ATP + Glycerol -> ADP + Glycerol 3-phosphate + H+ in the cytosol. Glycerol Kinase (EC 2.7.1.30), encoded by A1U1_RS04130 or WP_000136788.1. Rhea 21647; KEGG R00847; MetaNetX MNXR100348.
- Dodecanoyl-ACP (n-C12:0ACP) + Glycerol 3-phosphate -> 1-acyl-sn-glycerol 3-phosphate(2-) + acyl carrier protein in the cytosol. glycerol-3-phosphate acyltransferase (C12:0) (EC 2.3.1.15), encoded by (A1U1_RS03575 or WP_001272796.1) or (A1U1_RS19380 and A1U1_RS08710). MetaNetX MNXR55513.
- 1-acyl-sn-glycerol 3-phosphate(2-) + Dodecanoyl-ACP (n-C12:0ACP) -> acyl carrier protein + 1,2-didodecanoyl-sn-glycerol 3-phosphate in the cytosol. 1-tetradecanoyl-sn-glycerol 3-phosphate O-acyltransferase (n-C12:0) (EC 2.3.1.51), encoded by A1U1_RS08920 or WP_000965712.1. MetaNetX MNXR68311.
- CTP + H+ + 1,2-didodecanoyl-sn-glycerol 3-phosphate -> CDP-1,2-didodecanoylglycerol + Diphosphate in the cytosol. CDP-diacylglycerol synthetase (n-C12:0) (EC 2.7.7.41), encoded by A1U1_RS01085 or A1U1_RS17755 or WP_000922446.1. MetaNetX MNXR68647.
- CDP-1,2-didodecanoylglycerol + H2O -> CMP + 2 H+ + 1,2-didodecanoyl-sn-glycerol 3-phosphate in the cytosol. CDP-Diacylglycerol pyrophostatase (n-C12:0) (EC 3.6.1.26), encoded by A1U1_RS04170 or WP_000708998.1. MetaNetX MNXR68488.
- CDP-1,2-didodecanoylglycerol + Glycerol 3-phosphate -> CMP + H+ + Phosphatidylglycerophosphate (didodecanoyl, n-C12:0) in the cytosol. Phosphatidylglycerol synthase (n-C12:0) (EC 2.7.8.5), encoded by A1U1_RS17760 or A1U1_RS15020 or WP_001160187.1. MetaNetX MNXR69692.
- H2O + Phosphatidylglycerophosphate (didodecanoyl, n-C12:0) -> Phosphatidylglycerol (didodecanoyl, n-C12:0) + phosphate in the cytosol. phosphatidylglycerol phosphate phosphatase (n-C14:0) (EC 3.1.3.27), encoded by (A1U1_RS22845 or WP_000154044.1) or (A1U1_RS18310 or WP_001256538.1). MetaNetX MNXR69680.
- CDP-1,2-didodecanoylglycerol + L-serine -> CMP + H+ + phosphatidylserine (didodecanoyl, n-C12:0) in the cytosol. Phosphatidylserine syntase (n-C12:0) (EC 2.7.8.8), encoded by A1U1_RS11285. MetaNetX MNXR69812.
- H+ + phosphatidylserine (didodecanoyl, n-C12:0) -> CO2 + phosphatidylethanolamine (didodecanoyl, n-C12:0) in the cytosol. Phosphatidylserine decarboxylase (n-C12:0) (EC 4.1.1.65), encoded by A1U1_RS02965. MetaNetX MNXR84034.
- 1-acyl-sn-glycerol 3-phosphate(2-) + H2O -> laurate + Glycerol 3-phosphate + H+ in the cytosol. Lysophospholipase L1 (2-acylglycerophosphotidate, n-C12:0) (EC 3.1.1.5), encoded by A1U1_RS04810 or WP_000487654.1. MetaNetX MNXR3269.
- Glycerol 3-phosphate + Myristoyl-ACP (n-C14:0ACP) -> 1-tetradecanoyl-sn-glycerol 3-phosphate + acyl carrier protein in the cytosol. glycerol-3-phosphate acyltransferase (C14:0) (EC 2.3.1.15), encoded by (WP_001272796.1 or A1U1_RS03575) or (A1U1_RS08710 and A1U1_RS19380). MetaNetX MNXR69065.
- 1-tetradecanoyl-sn-glycerol 3-phosphate + Myristoyl-ACP (n-C14:0ACP) -> acyl carrier protein + 1,2-ditetradecanoyl-sn-glycerol 3-phosphate in the cytosol. 1-tetradecanoyl-sn-glycerol 3-phosphate O-acyltransferase (n-C14:0) (EC 2.3.1.51), encoded by WP_000965712.1 or A1U1_RS08920. MetaNetX MNXR81582.
- 1-tetradecanoyl-sn-glycerol 3-phosphate + H2O -> Glycerol 3-phosphate + H+ + tetradecanoate (n-C14:0) in the cytosol. Lysophospholipase L1 (2-acylglycerophosphotidate, n-C14:0) (EC 3.1.1.5), encoded by A1U1_RS04810 or WP_000487654.1. MetaNetX MNXR3270.
- Glycerol 3-phosphate + cis-tetradec-7-enoyl-[acyl-carrier protein] (n-C14:1) -> 1-tetradec-7-enoyl-sn-glycerol 3-phosphate + acyl carrier protein in the cytosol. glycerol-3-phosphate acyltransferase (C14:1) (EC 2.3.1.15), encoded by (WP_001272796.1 or A1U1_RS03575) or (A1U1_RS08710 and A1U1_RS19380). MetaNetX MNXR69066.
- 1-tetradec-7-enoyl-sn-glycerol 3-phosphate + cis-tetradec-7-enoyl-[acyl-carrier protein] (n-C14:1) -> acyl carrier protein + 1,2-ditetradec-7-enoyl-sn-glycerol 3-phosphate in the cytosol. 1-tetradec-7-enoyl-sn-glycerol 3-phosphate O-acyltransferase (n-C14:1) (EC 2.3.1.51), encoded by WP_000965712.1 or A1U1_RS08920. MetaNetX MNXR68313.
- CTP + H+ + 1,2-ditetradec-7-enoyl-sn-glycerol 3-phosphate -> CDP-1,2-ditetradec-7-enoylglycerol + Diphosphate in the cytosol. CDP-diacylglycerol synthetase (n-C14:1) (EC 2.7.7.41), encoded by A1U1_RS17755 or WP_000922446.1 or A1U1_RS01085. MetaNetX MNXR68649.
- CDP-1,2-ditetradec-7-enoylglycerol + H2O -> CMP + 2 H+ + 1,2-ditetradec-7-enoyl-sn-glycerol 3-phosphate in the cytosol. CDP-Diacylglycerol pyrophostatase (n-C14:1) (EC 3.6.1.26), encoded by WP_000708998.1 or A1U1_RS04170. MetaNetX MNXR68490.
- CDP-1,2-ditetradec-7-enoylglycerol + Glycerol 3-phosphate -> CMP + H+ + Phosphatidylglycerophosphate (ditetradec-7-enoyl, n-C14:1) in the cytosol. Phosphatidylglycerol synthase (n-C14:1) (EC 2.7.8.5), encoded by A1U1_RS17760 or A1U1_RS15020 or WP_001160187.1. MetaNetX MNXR69694.
- H2O + Phosphatidylglycerophosphate (ditetradec-7-enoyl, n-C14:1) -> Phosphatidylglycerol (ditetradec-7-enoyl, n-C14:1) + phosphate in the cytosol. phosphatidylglycerol phosphate phosphatase (n-C14:1) (EC 3.1.3.27), encoded by (A1U1_RS22845 or WP_000154044.1) or (WP_001256538.1 or A1U1_RS18310). MetaNetX MNXR94244.
- CDP-1,2-ditetradec-7-enoylglycerol + L-serine -> CMP + H+ + phosphatidylserine (ditetradec-7-enoyl, n-C14:1) in the cytosol. Phosphatidylserine syntase (n-C14:1) (EC 2.7.8.8), encoded by A1U1_RS11285. MetaNetX MNXR69814.
- H+ + phosphatidylserine (ditetradec-7-enoyl, n-C14:1) -> CO2 + phosphatidylethanolamine (ditetradec-7-enoyl, n-C14:1) in the cytosol. Phosphatidylserine decarboxylase (n-C14:1) (EC 4.1.1.65), encoded by A1U1_RS02965. MetaNetX MNXR94266.
- 1-tetradec-7-enoyl-sn-glycerol 3-phosphate + H2O -> Glycerol 3-phosphate + H+ + tetradecenoate (n-C14:1) in the cytosol. Lysophospholipase L1 (2-acylglycerophosphotidate, n-C14:1) (EC 3.1.1.5), encoded by WP_000487654.1 or A1U1_RS04810. MetaNetX MNXR69333.
- Glycerol 3-phosphate + Palmitoyl-ACP (n-C16:0ACP) -> 1-hexadecanoyl-sn-glycerol 3-phosphate + acyl carrier protein in the cytosol. glycerol-3-phosphate acyltransferase (C16:0) (EC 2.3.1.15), encoded by (A1U1_RS03575 or WP_001272796.1) or (A1U1_RS19380 and A1U1_RS08710). MetaNetX MNXR69067.
- 1-hexadecanoyl-sn-glycerol 3-phosphate + Palmitoyl-CoA (n-C16:0CoA) -> CoA + 1,2-dihexadecanoyl-sn-glycerol 3-phosphate in the cytosol. palmitoyl-1-acylglycerol-3-phosphate O-acyltransferase (EC 2.3.1.51), encoded by A1U1_RS08920 or WP_000965712.1. MetaNetX MNXR94332.
- CTP + H+ + 1,2-dihexadecanoyl-sn-glycerol 3-phosphate -> CDP-1,2-dihexadecanoylglycerol + Diphosphate in the cytosol. CDP-diacylglycerol synthetase (n-C16:0) (EC 2.7.7.41), encoded by A1U1_RS01085 or WP_000922446.1 or A1U1_RS17755. MetaNetX MNXR82153.
- CDP-1,2-dihexadecanoylglycerol + H2O -> CMP + 2 H+ + 1,2-dihexadecanoyl-sn-glycerol 3-phosphate in the cytosol. CDP-Diacylglycerol pyrophostatase (n-C16:0) (EC 3.6.1.26), encoded by WP_000708998.1 or A1U1_RS04170. MetaNetX MNXR81885.
- CDP-1,2-dihexadecanoylglycerol + Glycerol 3-phosphate -> CMP + H+ + Phosphatidylglycerophosphate (dihexadecanoyl, n-C16:0) in the cytosol. Phosphatidylglycerol synthase (n-C16:0) (EC 2.7.8.5), encoded by A1U1_RS17760 or A1U1_RS15020 or WP_001160187.1. MetaNetX MNXR69695.
- H2O + Phosphatidylglycerophosphate (dihexadecanoyl, n-C16:0) -> Phosphatidylglycerol (dihexadecanoyl, n-C16:0) + phosphate in the cytosol. phosphatidylglycerol phosphate phosphatase (n-C16:0) (EC 3.1.3.27), encoded by (A1U1_RS22845 or WP_000154044.1) or (A1U1_RS18310 or WP_001256538.1). MetaNetX MNXR69683.
- CDP-1,2-dihexadecanoylglycerol + L-serine -> CMP + H+ + phosphatidylserine (dihexadecanoyl, n-C16:0) in the cytosol. Phosphatidylserine syntase (n-C16:0) (EC 2.7.8.8), encoded by A1U1_RS11285. MetaNetX MNXR69815.
- H+ + phosphatidylserine (dihexadecanoyl, n-C16:0) -> CO2 + phosphatidylethanolamine (dihexadecanoyl, n-C16:0) in the cytosol. Phosphatidylserine decarboxylase (n-C16:0) (EC 4.1.1.65), encoded by A1U1_RS02965. MetaNetX MNXR69804.
- 1-hexadecanoyl-sn-glycerol 3-phosphate + Palmitoyl-ACP (n-C16:0ACP) -> acyl carrier protein + 1,2-dihexadecanoyl-sn-glycerol 3-phosphate in the cytosol. 1-hexadecanoyl-sn-glycerol 3-phosphate O-acyltransferase (n-C16:0) (EC 2.3.1.51), encoded by WP_000965712.1 or A1U1_RS08920. MetaNetX MNXR81583.
- 1-hexadecanoyl-sn-glycerol 3-phosphate + H2O -> Glycerol 3-phosphate + H+ + Hexadecanoate (n-C16:0) in the cytosol. Lysophospholipase L1 (2-acylglycerophosphotidate, n-C16:0) (EC 3.1.1.5), encoded by A1U1_RS04810 or WP_000487654.1. MetaNetX MNXR69334.
- Glycerol 3-phosphate + cis-hexadec-9-enoyl-[acyl-carrier protein] (n-C16:1) -> 1-hexadec-9-enoyl-sn-glycerol 3-phosphate + acyl carrier protein in the cytosol. glycerol-3-phosphate acyltransferase (C16:1) (EC 2.3.1.15), encoded by (WP_001272796.1 or A1U1_RS03575) or (A1U1_RS08710 and A1U1_RS19380). MetaNetX MNXR82925.
- 1-hexadec-9-enoyl-sn-glycerol 3-phosphate + cis-hexadec-9-enoyl-[acyl-carrier protein] (n-C16:1) -> acyl carrier protein + 1,2-dihexadec-9-enoyl-sn-glycerol 3-phosphate in the cytosol. 1-hexadec-7-enoyl-sn-glycerol 3-phosphate O-acyltransferase (n-C16:1) (EC 2.3.1.51), encoded by A1U1_RS08920 or WP_000965712.1. MetaNetX MNXR81585.
- CTP + H+ + 1,2-dihexadec-9-enoyl-sn-glycerol 3-phosphate -> CDP-1,2-dihexadec-9-enoylglycerol + Diphosphate in the cytosol. CDP-diacylglycerol synthetase (n-C16:1) (EC 2.7.7.41), encoded by A1U1_RS01085 or A1U1_RS17755 or WP_000922446.1. MetaNetX MNXR68652.
- CDP-1,2-dihexadec-9-enoylglycerol + H2O -> CMP + 2 H+ + 1,2-dihexadec-9-enoyl-sn-glycerol 3-phosphate in the cytosol. CDP-Diacylglycerol pyrophostatase (n-C16:1) (EC 3.6.1.26), encoded by A1U1_RS04170 or WP_000708998.1. MetaNetX MNXR68493.
- CDP-1,2-dihexadec-9-enoylglycerol + Glycerol 3-phosphate -> CMP + H+ + Phosphatidylglycerophosphate (dihexadec-9-enoyl, n-C16:1) in the cytosol. Phosphatidylglycerol synthase (n-C16:1) (EC 2.7.8.5), encoded by WP_001160187.1 or A1U1_RS17760 or A1U1_RS15020. MetaNetX MNXR69697.
- H2O + Phosphatidylglycerophosphate (dihexadec-9-enoyl, n-C16:1) -> Phosphatidylglycerol (dihexadec-9-enoyl, n-C16:1) + phosphate in the cytosol. phosphatidylglycerol phosphate phosphatase (n-C16:1) (EC 3.1.3.27), encoded by (A1U1_RS22845 or WP_000154044.1) or (WP_001256538.1 or A1U1_RS18310). MetaNetX MNXR69685.
- CDP-1,2-dihexadec-9-enoylglycerol + L-serine -> CMP + H+ + phosphatidylserine (dihexadec-9-enoyl, n-C16:1) in the cytosol. Phosphatidylserine syntase (n-C16:1) (EC 2.7.8.8), encoded by A1U1_RS11285. MetaNetX MNXR69816.
- H+ + phosphatidylserine (dihexadec-9-enoyl, n-C16:1) -> CO2 + phosphatidylethanolamine (dihexadec-9enoyl, n-C16:1) in the cytosol. Phosphatidylserine decarboxylase (n-C16:1) (EC 4.1.1.65), encoded by A1U1_RS02965. MetaNetX MNXR84036.
- 1-hexadec-9-enoyl-sn-glycerol 3-phosphate + H2O -> Glycerol 3-phosphate + H+ + Hexadecenoate (n-C16:1) in the cytosol. Lysophospholipase L1 (2-acylglycerophosphotidate, n-C16:1) (EC 3.1.1.5), encoded by WP_000487654.1 or A1U1_RS04810. MetaNetX MNXR80380.
- Glycerol 3-phosphate + Octadecanoyl-ACP (n-C18:0ACP) -> 1-octadecanoyl-sn-glycerol 3-phosphate + acyl carrier protein in the cytosol. glycerol-3-phosphate acyltransferase (C18:0) (EC 2.3.1.15), encoded by (A1U1_RS03575 or WP_001272796.1) or (A1U1_RS08710 and A1U1_RS19380). MetaNetX MNXR82926.
- 1-octadecanoyl-sn-glycerol 3-phosphate + Stearoyl-CoA (n-C18:0CoA) -> CoA + 1,2-dioctadecanoyl-sn-glycerol 3-phosphate in the cytosol. stearoyl-1-acylglycerol-3-phosphate O-acyltransferase (EC 2.3.1.51), encoded by A1U1_RS08920 or WP_000965712.1. MetaNetX MNXR94334.
- CTP + H+ + 1,2-dioctadecanoyl-sn-glycerol 3-phosphate -> CDP-1,2-dioctadecanoylglycerol + Diphosphate in the cytosol. CDP-diacylglycerol synthetase (n-C18:0) (EC 2.7.7.41), encoded by A1U1_RS01085 or WP_000922446.1 or A1U1_RS17755. MetaNetX MNXR82154.
- CDP-1,2-dioctadecanoylglycerol + H2O -> CMP + 2 H+ + 1,2-dioctadecanoyl-sn-glycerol 3-phosphate in the cytosol. CDP-Diacylglycerol pyrophostatase (n-C18:0) (EC 3.6.1.26), encoded by A1U1_RS04170 or WP_000708998.1. MetaNetX MNXR81886.
- CDP-1,2-dioctadecanoylglycerol + Glycerol 3-phosphate -> CMP + H+ + Phosphatidylglycerophosphate (dioctadecanoyl, n-C18:0) in the cytosol. Phosphatidylglycerol synthase (n-C18:0) (EC 2.7.8.5), encoded by A1U1_RS17760 or A1U1_RS15020 or WP_001160187.1. MetaNetX MNXR69698.
- H2O + Phosphatidylglycerophosphate (dioctadecanoyl, n-C18:0) -> Phosphatidylglycerol (dioctadecanoyl, n-C18:0) + phosphate in the cytosol. phosphatidylglycerol phosphate phosphatase (n-C18:0) (EC 3.1.3.27), encoded by (WP_000154044.1 or A1U1_RS22845) or (A1U1_RS18310 or WP_001256538.1). MetaNetX MNXR69686.
- CDP-1,2-dioctadecanoylglycerol + L-serine -> CMP + H+ + phosphatidylserine (dioctadecanoyl, n-C18:0) in the cytosol. Phosphatidylserine syntase (n-C18:0) (EC 2.7.8.8), encoded by A1U1_RS11285. MetaNetX MNXR69817.
- H+ + phosphatidylserine (dioctadecanoyl, n-C18:0) -> CO2 + phosphatidylethanolamine (dioctadecanoyl, n-C18:0) in the cytosol. Phosphatidylserine decarboxylase (n-C18:0) (EC 4.1.1.65), encoded by A1U1_RS02965. MetaNetX MNXR69806.
- 1-octadecanoyl-sn-glycerol 3-phosphate + Octadecanoyl-ACP (n-C18:0ACP) -> acyl carrier protein + 1,2-dioctadecanoyl-sn-glycerol 3-phosphate in the cytosol. 1-octadecanoyl-sn-glycerol 3-phosphate O-acyltransferase (n-C18:0) (EC 2.3.1.51), encoded by A1U1_RS08920 or WP_000965712.1. MetaNetX MNXR81586.
- 1-octadecanoyl-sn-glycerol 3-phosphate + H2O -> Glycerol 3-phosphate + H+ + octadecanoate (n-C18:0) in the cytosol. Lysophospholipase L1 (2-acylglycerophosphotidate, n-C18:0) (EC 3.1.1.5), encoded by WP_000487654.1 or A1U1_RS04810. MetaNetX MNXR69336.
- Glycerol 3-phosphate + cis-octadec-11-enoyl-[acyl-carrier protein] (n-C18:1) -> 1-octadec-11-enoyl-sn-glycerol 3-phosphate + acyl carrier protein in the cytosol. glycerol-3-phosphate acyltransferase (C18:1) (EC 2.3.1.15), encoded by (A1U1_RS03575 or WP_001272796.1) or (A1U1_RS08710 and A1U1_RS19380). MetaNetX MNXR82928.
- 1-octadec-11-enoyl-sn-glycerol 3-phosphate + cis-octadec-11-enoyl-[acyl-carrier protein] (n-C18:1) -> acyl carrier protein + 1,2-dioctadec-11-enoyl-sn-glycerol 3-phosphate in the cytosol. 1-octadec-7-enoyl-sn-glycerol 3-phosphate O-acyltransferase (n-C18:1) (EC 2.3.1.51), encoded by A1U1_RS08920 or WP_000965712.1. MetaNetX MNXR81588.
- CTP + H+ + 1,2-dioctadec-11-enoyl-sn-glycerol 3-phosphate -> CDP-1,2-dioctadec-11-enoylglycerol + Diphosphate in the cytosol. CDP-diacylglycerol synthetase (n-C18:1) (EC 2.7.7.41), encoded by A1U1_RS01085 or WP_000922446.1 or A1U1_RS17755. MetaNetX MNXR68654.
- CDP-1,2-dioctadec-11-enoylglycerol + H2O -> CMP + 2 H+ + 1,2-dioctadec-11-enoyl-sn-glycerol 3-phosphate in the cytosol. CDP-Diacylglycerol pyrophostatase (n-C18:1) (EC 3.6.1.26), encoded by WP_000708998.1 or A1U1_RS04170. MetaNetX MNXR68495.
- CDP-1,2-dioctadec-11-enoylglycerol + Glycerol 3-phosphate -> CMP + H+ + Phosphatidylglycerophosphate (dioctadec-11-enoyl, n-C18:1) in the cytosol. Phosphatidylglycerol synthase (n-C18:1) (EC 2.7.8.5), encoded by WP_001160187.1 or A1U1_RS15020 or A1U1_RS17760. MetaNetX MNXR69699.
- H2O + Phosphatidylglycerophosphate (dioctadec-11-enoyl, n-C18:1) -> Phosphatidylglycerol (dioctadec-11-enoyl, n-C18:1) + phosphate in the cytosol. phosphatidylglycerol phosphate phosphatase (n-C18:1) (EC 3.1.3.27), encoded by (A1U1_RS22845 or WP_000154044.1) or (WP_001256538.1 or A1U1_RS18310). MetaNetX MNXR69687.
- CDP-1,2-dioctadec-11-enoylglycerol + L-serine -> CMP + H+ + phosphatidylserine (dioctadec-11-enoyl, n-C18:1) in the cytosol. Phosphatidylserine syntase (n-C18:1) (EC 2.7.8.8), encoded by A1U1_RS11285. MetaNetX MNXR69818.
- H+ + phosphatidylserine (dioctadec-11-enoyl, n-C18:1) -> CO2 + phosphatidylethanolamine (dioctadec-11-enoyl, n-C18:1) in the cytosol. Phosphatidylserine decarboxylase (n-C18:1) (EC 4.1.1.65), encoded by A1U1_RS02965. MetaNetX MNXR69807.
- 1-octadec-11-enoyl-sn-glycerol 3-phosphate + H2O -> Glycerol 3-phosphate + H+ + octadecenoate (n-C18:1) in the cytosol. Lysophospholipase L1 (2-acylglycerophosphotidate, n-C18:1) (EC 3.1.1.5), encoded by WP_000487654.1 or A1U1_RS04810. MetaNetX MNXR69337.
- fa4coa,Anteiso-C15:0 CoA Anteisopentadecanoyl-CoA + Glycerol 3-phosphate + H+ -> 1-anteisopentadecanoyl-sn-glycerol 3-phosphate (12-methyl-tetradecanoyl, anteiso-C15) + CoA in the cytosol. anteisopentadecanoyl-glycerol-3-phosphate O-acyltransferase (EC 2.3.1.15), encoded by (WP_001272796.1 or A1U1_RS03575) or (A1U1_RS08710 and A1U1_RS19380). MetaNetX MNXR28666.
- 1-anteisopentadecanoyl-sn-glycerol 3-phosphate (12-methyl-tetradecanoyl, anteiso-C15) + fa4coa,Anteiso-C15:0 CoA Anteisopentadecanoyl-CoA -> CoA + H+ + 1,2-dianteisopentadecanoyl-sn-glycerol 3-phosphate (12-methyl-tetradecanoyl, anteiso-C15) in the cytosol. anteisopentadecanoyl-1-acylglycerol-3-phosphate O-acyltransferase (EC 2.3.1.51), encoded by WP_000965712.1 or A1U1_RS08920. MetaNetX MNXR28675.
- CTP + H+ + 1,2-dianteisopentadecanoyl-sn-glycerol 3-phosphate (12-methyl-tetradecanoyl, anteiso-C15) -> CDP-1,2-dianteisopentadecanoylglycerol (12-methyl-tetradecanoyl, anteiso-C15) + Diphosphate in the cytosol. anteisopentadecanoyl-phosphatidate cytidylyltransferase (EC 2.7.7.41), encoded by WP_000922446.1 or A1U1_RS17755 or A1U1_RS01085. MetaNetX MNXR80505.
- CDP-1,2-dianteisopentadecanoylglycerol (12-methyl-tetradecanoyl, anteiso-C15) + Glycerol 3-phosphate -> CMP + H+ + Phosphatidylglycerophosphate (12-methyl-tetradecanoyl, anteiso-C15) in the cytosol. anteisopentadecanoyl-CDPdiacylglycerolsn-glycerol-3-phosphate 3-phosphatidyltransferase (EC 2.7.8.5), encoded by A1U1_RS17760 or A1U1_RS15020 or WP_001160187.1. MetaNetX MNXR28720.
- H2O + Phosphatidylglycerophosphate (12-methyl-tetradecanoyl, anteiso-C15) -> Phosphatidylglycerol (12-methyl-tetradecanoyl, anteiso-C15) + phosphate in the cytosol. anteisopentadecanoyl-Phosphatidylglycerophosphate phosphohydrolase (EC 3.1.3.27), encoded by (A1U1_RS22845 or WP_000154044.1) or (WP_001256538.1 or A1U1_RS18310). MetaNetX MNXR28726.
- CDP-1,2-dianteisopentadecanoylglycerol (12-methyl-tetradecanoyl, anteiso-C15) + L-serine -> CMP + H+ + Phosphatidylserine (12-methyl-tetradecanoyl, anteiso-C15) in the cytosol. anteisopentadecanoyl-CDPdiacylglycerol-serine O-phosphatidyltransferase (EC 2.7.8.8), encoded by A1U1_RS11285. MetaNetX MNXR28687.
- H+ + Phosphatidylserine (12-methyl-tetradecanoyl, anteiso-C15) -> CO2 + Phosphatidylethanolamine (12-methyl-tetradecanoyl, anteiso-C15) in the cytosol. anteisopentadecanoyl-phosphatidylserine decarboxylase (EC 4.1.1.65), encoded by A1U1_RS02965. MetaNetX MNXR28693.
- fa12coa,Anteiso-C17:0 CoA Anteisoheptadecanoyl-CoA + Glycerol 3-phosphate -> 1-anteisoheptadecanoyl-sn-glycerol 3-phosphate (14-methyl-hexadecanoyl, anteiso-C17) + CoA in the cytosol. anteisoheptadecanoyl-glycerol-3-phosphate O-acyltransferase (EC 2.3.1.15), encoded by (A1U1_RS03575 or WP_001272796.1) or (A1U1_RS08710 and A1U1_RS19380). MetaNetX MNXR28663.
- 1-anteisoheptadecanoyl-sn-glycerol 3-phosphate (14-methyl-hexadecanoyl, anteiso-C17) + fa12coa,Anteiso-C17:0 CoA Anteisoheptadecanoyl-CoA -> CoA + 1,2-dianteisoheptadecanoyl-sn-glycerol 3-phosphate (14-methyl-hexadecanoyl, anteiso-C17) in the cytosol. anteisoheptadecanoyl-1-acylglycerol-3-phosphate O-acyltransferase (EC 2.3.1.51), encoded by A1U1_RS08920 or WP_000965712.1. MetaNetX MNXR28671.
- CTP + H+ + 1,2-dianteisoheptadecanoyl-sn-glycerol 3-phosphate (14-methyl-hexadecanoyl, anteiso-C17) -> CDP-1,2-dianteisoheptadecanoylglycerol (14-methyl-hexadecanoyl, anteiso-C17) + Diphosphate in the cytosol. anteisoheptadecanoyl-phosphatidate cytidylyltransferase (EC 2.7.7.41), encoded by A1U1_RS17755 or WP_000922446.1 or A1U1_RS01085. MetaNetX MNXR80502.
- CDP-1,2-dianteisoheptadecanoylglycerol (14-methyl-hexadecanoyl, anteiso-C17) + Glycerol 3-phosphate -> CMP + H+ + Phosphatidylglycerophosphate (14-methyl-hexadecanoyl, anteiso-C17) in the cytosol. anteisoheptadecanoyl-CDPdiacylglycerolsn-glycerol-3-phosphate 3-phosphatidyltransferase (EC 2.7.8.5), encoded by WP_001160187.1 or A1U1_RS17760 or A1U1_RS15020. MetaNetX MNXR28717.
- H2O + Phosphatidylglycerophosphate (14-methyl-hexadecanoyl, anteiso-C17) -> Phosphatidylglycerol (14-methyl-hexadecanoyl, anteiso-C17) + phosphate in the cytosol. anteisoheptadecanoyl-Phosphatidylglycerophosphate phosphohydrolase (EC 3.1.3.27), encoded by (A1U1_RS22845 or WP_000154044.1) or (WP_001256538.1 or A1U1_RS18310). MetaNetX MNXR28723.
- CDP-1,2-dianteisoheptadecanoylglycerol (14-methyl-hexadecanoyl, anteiso-C17) + L-serine -> CMP + H+ + Phosphatidylserine (14-methyl-hexadecanoyl, anteiso-C17) in the cytosol. anteisoheptadecanoyl-CDPdiacylglycerol-serine O-phosphatidyltransferase (EC 2.7.8.8), encoded by A1U1_RS11285. MetaNetX MNXR28684.
- H+ + Phosphatidylserine (14-methyl-hexadecanoyl, anteiso-C17) -> CO2 + Phosphatidylethanolamine (14-methyl-hexadecanoyl, anteiso-C17) in the cytosol. anteisoheptadecanoyl-phosphatidylserine decarboxylase (EC 4.1.1.65), encoded by A1U1_RS02965. MetaNetX MNXR28690.
- Glycerol 3-phosphate + H+ + fa1coa,Iso-C14:0 CoA Isotetradecanoyl-CoA -> 1-isotetradecanoyl-sn-glycerol 3-phosphate (12-methyl-tridecanoyl, iso-C14) + CoA in the cytosol. isotetradecanoyl-glycerol-3-phosphate O-acyltransferase (EC 2.3.1.15), encoded by (A1U1_RS03575 or WP_001272796.1) or (A1U1_RS08710 and A1U1_RS19380). MetaNetX MNXR28664.